1290.0 (lanl/friendlyNets): staphyloxanthin biosynthesis
Organism: Staphylococcus hominis
3 reactions and 1 gene.
The model file names no subsystems; reactions are grouped by the subsystem or pathway that their identifiers have in BiGG, VMH, KEGG or MetaCyc, so a group may be only a fragment of its pathway.

- FAD + Dehydrosqualene <=> (6E,8E,10E,12E,14E,18E)-2,6,10,15,19,23-hexamethyltetracosa-2,6,8,10,12,14,18,22-octaene + FADH2 in the cytosol. 4,4'-diapophytoene:FAD oxidoreductase (EC 1.3.8.2), encoded by QKW66355.1.
- FAD + (6E,8E,10E,12E,14E,18E)-2,6,10,15,19,23-hexamethyltetracosa-2,6,8,10,12,14,18,22-octaene <=> FADH2 + (6E,8E,10E,12E,14E,16E,18E)-2,6,10,15,19,23-hexamethyltetracosa-2,6,8,10,12,14,16,18,22-nonaene in the cytosol. 4,4'-diapophytoene:FAD oxidoreductase (EC 1.3.8.2), encoded by QKW66355.1.
- (6E,8E,10E,12E,14E,16E,18E)-2,6,10,15,19,23-hexamethyltetracosa-2,6,8,10,12,14,16,18,22-nonaene + FAD <=> 4,4'-Diaponeurosporene + FADH2 in the cytosol. 4,4'-diapophytoene:FAD oxidoreductase (EC 1.3.8.2), encoded by QKW66355.1.